A KEGG organism pathway
Organism: Paenarthrobacter sp. YJN-5 (Prokaryotes > Bacteria > Actinomycetota > Paenarthrobacter)
Projected from a reference pathway through KEGG orthologs, so not all of it need apply to this organism.
Only part of this genome's gene assignments is listed here.

Reactions
Digalactosylceramide => Galactosylceramide. Digalactosylceramide + H2O <=> Galactosylceramide + D-Galactose (R04019, EC 3.2.1.22). Catalysed by alpha-galactosidase: HMI59_04065.
alpha-D-Galactosyl-(1->4)-beta-D-galactosyl-(1->4)-beta-D-glucosyl-(1<->1)-ceramide => Lactosylceramide. alpha-D-Galactosyl-(1->4)-beta-D-galactosyl-(1->4)-beta-D-glucosyl-(1<->1)-ceramide + H2O <=> D-Galactose + Lactosylceramide (R03618, EC 3.2.1.22). Catalysed by alpha-galactosidase: HMI59_04065.

This pathway is Sphingolipid metabolism - Paenarthrobacter sp. YJN-5.
KEGG pathway payj00600
Class: Metabolism > Lipid metabolism
